Path2Models BMID000000141599: Retinol metabolism
Organism: Ailuropoda melanoleuca
23 reactions and 41 genes.
The model assigns no subsystems; reactions are grouped by the KEGG pathway of their KEGG reaction, so a group may be only a fragment of its pathway. Arrows are two-way because the pipeline did not curate directions.

1. beta-Carotene:oxygen 15,15'-oxidoreductase (bond-cleaving), EC 1.13.11.63, 1.14.99.36
   2 retinal <-> dioxygen + all-trans-beta-carotene  (intracellular)
   Genes: BCO1
   KEGG R00032

2. Retinal:oxygen oxidoreductase, EC 1.2.3.1, 1.2.3.11
   H2O + dioxygen + retinal <-> H(+) + hydrogen peroxide + retinoate  (intracellular)
   Genes: AOX4 or AOX2 or AOX1 or ALDH1A2
   KEGG R02125

3. retinal:NAD+ oxidoreductase, EC 1.2.1.36
   H2O + retinal + NAD(+) <-> 2 H(+) + NADH(2-) + retinoate  (intracellular)
   Genes: ALDH1A2 or AOX4 or AOX2 or AOX1
   KEGG R02123

4. retinol:NAD+ oxidoreductase, EC 1.1.1.1, 1.1.1.105
   H(+) + NADH(2-) + retinal <-> all-trans-retinol + NAD(+)  (intracellular)
   Genes: ADH5 or ADH4 or LOC100479522 or RDH12 or RDH11 or RDH10 or RDH8 or RDH16 or DHRS4 or DHRS9 or DHRS3 or SDR16C5 or HSD17B6 or TRAK2
   KEGG R02124

5. 11-cis-retinol:NAD+ oxidoreductase, EC 1.1.1.1, 1.1.1.105, 1.1.1.315
   H(+) + NADH(2-) + 11-cis-retinal <-> NAD(+) + 11-cis-retinol  (intracellular)
   Genes: RDH11 or RDH5
   KEGG R03048

6. 11-cis-retinol: NADP+ oxidoreductase, EC 1.1.1.-, 1.1.1.300
   H(+) + 11-cis-retinal + NADPH <-> NADP(+) + 11-cis-retinol  (intracellular)
   Genes: RDH11 or RDH5
   KEGG R08380

7. all-trans-retinyl ester acylhydrolase, 11-cis-retinol forming, EC 3.1.1.64
   retinyl ester + H2O <-> fatty acid anion + 11-cis-retinol  (intracellular)
   Genes: RPE65
   KEGG R08388

8. Palmitoyl-CoA:retinol O-acyltransferase, EC 2.3.1.76
   11-cis-retinol + palmitoyl-CoA <-> CoA + 11-cis-retinyl palmitate  (intracellular)
   Genes: AWAT2 or DGAT1
   KEGG R08381

9. phosphatidylcholine:retinol O-acyltransferase, EC 2.3.1.135
   11-cis-retinyl palmitate + 2-acylglycerophosphocholine <-> Palmitoylphosphatidylcholine + 11-cis-retinol  (intracellular)
   Genes: LRAT
   KEGG R08389

10. R08383, EC 1.1.1.-, 1.1.1.105, 1.1.1.300, 1.1.1.315
   H(+) + 9-cis-retinal + NADPH <-> 9-cis-retinol + NADP(+)  (intracellular)
   Genes: RDH12 or RDH11 or RDH5 or DHRS4
   KEGG R08383

11. R08392, EC 1.14.14.1
   H2O + NADP(+) + all-trans-4-Hydroxyretinoic acid <-> H(+) + dioxygen + retinoate + NADPH  (intracellular)
   Genes: CYP26B1 or CYP26A1 or CYP26C1 or LOC100472647 or LOC100472774 or LOC100464347 or LOC100465091 or LOC100468534 or LOC100471209 or LOC100471407
   KEGG R08392

12. R08390, EC 1.14.14.1
   H2O + NADP(+) + all-trans-18-Hydroxyretinoic acid <-> H(+) + dioxygen + retinoate + NADPH  (intracellular)
   Genes: CYP26B1 or CYP26A1 or CYP26C1 or LOC100472647 or LOC100470061 or LOC100464347 or LOC100465091 or LOC100468534 or LOC100471209 or LOC100471407
   KEGG R08390

13. R08391, EC 1.14.14.1
   H2O + NADP(+) + all-trans-5,6-Epoxyretinoic acid <-> H(+) + dioxygen + retinoate + NADPH  (intracellular)
   Genes: LOC100464347 or LOC100465091 or LOC100471209 or LOC100472647
   KEGG R08391

14. retinal:oxygen oxidoreductase, EC 1.2.3.11
   H2O + 9-cis-retinal + dioxygen <-> H(+) + hydrogen peroxide + 9-cis-Retinoic acid  (intracellular)
   Genes: AOX4 or AOX2 or AOX1
   KEGG R08384

15. retinal:NAD+ oxidoreductase, EC 1.2.1.36
   H2O + 9-cis-retinal + NAD(+) <-> H(+) + H(+) + NADH(2-) + 9-cis-Retinoic acid  (intracellular)
   Genes: ALDH1A2
   KEGG R08385

16. 9-cis-retinol:NAD+ oxidoreductase, EC 1.1.1.-, 1.1.1.1, 1.1.1.105, 1.1.1.315
   H(+) + NADH(2-) + 9-cis-retinal <-> 9-cis-retinol + NAD(+)  (intracellular)
   Genes: RDH12 or RDH11 or RDH5
   KEGG R08382

17. R02902, EC 2.4.1.17
   UDP + retinoyl glucuronide <-> retinoate + UDP-alpha-D-glucuronate(3-)  (intracellular)
   Genes: LOC100464709 or LOC100464961 or LOC100464961 or UGT2A1 or LOC100481084
   KEGG R02902

18. retinol: NADP+ oxidoreductase, EC 1.1.1.-, 1.1.1.105, 1.1.1.300
   H(+) + retinal + NADPH <-> all-trans-retinol + NADP(+)  (intracellular)
   Genes: RDH12 or RDH11 or RDH10 or RDH8 or RDH16 or DHRS4 or DHRS9 or DHRS3 or ADH5 or ADH4 or TRAK2 or HSD17B6 or LOC100479522
   KEGG R08379

19. Phosphatidylcholine:retinol-(cellular-retinol-binding-protein) O-acyltransferase, EC 2.3.1.135
   retinyl ester + 2-acylglycerophosphocholine <-> a 1,2-diacyl-sn-glycero-3-phosphocholine + all-trans-retinol  (intracellular)
   Genes: LRAT
   KEGG R04514, R08387

20. all-trans-13,14-dihydroretinol:acceptor 13,14-oxidoreductas, EC 1.3.99.23
   AH2 + all-trans-retinol <-> all-trans-13,14-dihydroretinol + an oxidized electron acceptor  (intracellular)
   Genes: RETSAT
   KEGG R07163

21. Acyl-CoA:retinol O-acyltransferase, EC 2.3.1.76
   all-trans-retinol + acyl-CoA <-> CoA + retinyl ester  (intracellular)
   Genes: AWAT2 or DGAT1
   KEGG R02366

22. Palmitoyl-CoA:retinol O-acyltransferase, EC 2.3.1.76
   all-trans-retinol + palmitoyl-CoA <-> CoA + all-trans-retinyl palmitate  (intracellular)
   Genes: AWAT2 or DGAT1
   KEGG R02367

23. retinyl-palmitate palmitohydrolase, EC 3.1.1.-, 3.1.1.1, 3.1.1.13, 3.1.1.21, 3.1.1.3, 3.1.1.64
   H2O + all-trans-retinyl palmitate <-> H(+) + palmitate + all-trans-retinol  (intracellular)
   Genes: PNPLA4
   KEGG R02368

Genes: ADH5, ADH4, LOC100479522, RDH12, RDH11, RDH10, RDH8, RDH16, DHRS4, DHRS9, DHRS3, SDR16C5, HSD17B6, TRAK2, BCO1, ALDH1A2, AOX4, AOX2, AOX1, LRAT, RDH5, RETSAT, RPE65, AWAT2, DGAT1, CYP26B1, CYP26A1, CYP26C1, LOC100472647, LOC100472774, LOC100464347, LOC100465091, LOC100468534, LOC100471209, LOC100471407, LOC100470061, LOC100464709, LOC100464961, UGT2A1, LOC100481084, PNPLA4